# Glycolysis / Gluconeogenesis - Idiomarina loihiensis L2TR
KEGG pathway ilo00010
Organism: Idiomarina loihiensis L2TR (Prokaryotes > Bacteria > other Gammaproteobacteria > Idiomarina)
Genes are placed on KEGG's reference pathway by orthology. The organism may not use every step.
Class: Metabolism > Carbohydrate metabolism

## Gluconeogenesis, oxaloacetate => fructose-6P (module M00003, complete in this genome)
(1) Oxaloacetate => Phosphoenolpyruvate. ATP + Oxaloacetate <=> ADP + Phosphoenolpyruvate + CO2 (R00341, EC 4.1.1.49). Catalysed by phosphoenolpyruvate carboxykinase (ATP): pckA (IL0273).
(2) Phosphoenolpyruvate <=> 2-Phospho-D-glycerate. 2-Phospho-D-glycerate <=> Phosphoenolpyruvate + H2O (R00658, EC 4.2.1.11). Catalysed by enolase 1/2/3: IL0772.
(3) 2-Phospho-D-glycerate <=> 3-Phospho-D-glycerate (R01518, EC 5.4.2.12). Catalysed by 2,3-bisphosphoglycerate-independent phosphoglycerate mutase: IL0233.
(4) 3-Phospho-D-glycerate <=> 3-Phospho-D-glyceroyl phosphate. ATP + 3-Phospho-D-glycerate <=> ADP + 3-Phospho-D-glyceroyl phosphate (R01512, EC 2.7.2.3). Catalysed by phosphoglycerate kinase: pgk (IL2212).
(5) 3-Phospho-D-glyceroyl phosphate <=> D-Glyceraldehyde 3-phosphate. D-Glyceraldehyde 3-phosphate + Orthophosphate + NAD+ <=> 3-Phospho-D-glyceroyl phosphate + NADH + H+ (R01061, EC 1.2.1.12). Catalysed by glyceraldehyde 3-phosphate dehydrogenase (phosphorylating): gapC (IL1266).
(6) D-Glyceraldehyde 3-phosphate <=> Glycerone phosphate (R01015, EC 5.3.1.1). Catalysed by triosephosphate isomerase (TIM): tpiA (IL0972).
(7) Glycerone phosphate + D-Glyceraldehyde 3-phosphate <=> D-Fructose 1,6-bisphosphate. D-Fructose 1,6-bisphosphate <=> Glycerone phosphate + D-Glyceraldehyde 3-phosphate (R01068, EC 4.1.2.13). Catalysed by fructose-bisphosphate aldolase, class II: gatY (IL2211).
(8) D-Fructose 1,6-bisphosphate => D-Fructose 6-phosphate. D-Fructose 1,6-bisphosphate + H2O <=> D-Fructose 6-phosphate + Orthophosphate (R00762, EC 3.1.3.11). Catalysed by fructose-1,6-bisphosphatase I: fbp (IL2262).

## Pyruvate oxidation, pyruvate => acetyl-CoA (module M00307, complete in this genome)
(1) Pyruvate + Thiamin diphosphate => 2-(alpha-Hydroxyethyl)thiamine diphosphate. Pyruvate + Thiamin diphosphate <=> 2-(alpha-Hydroxyethyl)thiamine diphosphate + CO2 (R00014, EC 1.2.4.1). Catalysed by pyruvate dehydrogenase E1 component: aceE (IL0458).
(2) 2-(alpha-Hydroxyethyl)thiamine diphosphate + Enzyme N6-(lipoyl)lysine <=> [Dihydrolipoyllysine-residue acetyltransferase] S-acetyldihydrolipoyllysine + Thiamin diphosphate (R03270, EC 1.2.4.1). Catalysed by pyruvate dehydrogenase E1 component: aceE.
(3) [Dihydrolipoyllysine-residue acetyltransferase] S-acetyldihydrolipoyllysine <=> Acetyl-CoA + Enzyme N6-(dihydrolipoyl)lysine. Acetyl-CoA + Enzyme N6-(dihydrolipoyl)lysine <=> CoA + [Dihydrolipoyllysine-residue acetyltransferase] S-acetyldihydrolipoyllysine (R02569, EC 2.3.1.12). Catalysed by pyruvate dehydrogenase E2 component (dihydrolipoyllysine-residue acetyltransferase): aceF (IL0459).
- Alternative to steps 1-3: Pyruvate => Acetyl-CoA. Pyruvate + CoA + NAD+ <=> Acetyl-CoA + CO2 + NADH + H+ (R00209, EC 1.2.1.104). Catalysed by pyruvate dehydrogenase E1 component: aceE; dihydrolipoyl dehydrogenase: lpd (IL0460); pyruvate dehydrogenase E2 component (dihydrolipoyllysine-residue acetyltransferase): aceF.
(4) Enzyme N6-(dihydrolipoyl)lysine <=> Enzyme N6-(lipoyl)lysine. Enzyme N6-(dihydrolipoyl)lysine + NAD+ <=> Enzyme N6-(lipoyl)lysine + NADH + H+ (R07618, EC 1.8.1.4). Catalysed by dihydrolipoyl dehydrogenase: lpd.

## Glycolysis (Embden-Meyerhof pathway), glucose => pyruvate (module M00001, partly present)
(1) alpha-D-Glucose => alpha-D-Glucose 6-phosphate. Reaction R01786 or R02189 or R09085. No gene is listed for this step.
(2) alpha-D-Glucose 6-phosphate <=> D-Fructose 6-phosphate (R13199, EC 5.3.1.9). Catalysed by glucose-6-phosphate isomerase: pgi (IL0570).
(3) D-Fructose 6-phosphate => D-Fructose 1,6-bisphosphate. ATP + D-Fructose 6-phosphate <=> ADP + D-Fructose 1,6-bisphosphate (R00756, EC 2.7.1.11). Catalysed by 6-phosphofructokinase 1: pfkA (IL1211).
(4) D-Fructose 1,6-bisphosphate <=> Glycerone phosphate + D-Glyceraldehyde 3-phosphate. Reaction R01068 (gatY), as in step 7 of module M00003.
(5) Glycerone phosphate <=> D-Glyceraldehyde 3-phosphate. Reaction R01015 (tpiA), as in step 6 of module M00003.
(6) D-Glyceraldehyde 3-phosphate <=> 3-Phospho-D-glyceroyl phosphate. Reaction R01061 (gapC), as in step 5 of module M00003.
(7) 3-Phospho-D-glyceroyl phosphate <=> 3-Phospho-D-glycerate. Reaction R01512 (pgk), as in step 4 of module M00003.
(8) 3-Phospho-D-glycerate <=> 2-Phospho-D-glycerate. Reaction R01518 (IL0233), as in step 3 of module M00003.
(9) 2-Phospho-D-glycerate <=> Phosphoenolpyruvate. Reaction R00658 (IL0772), as in step 2 of module M00003.
(10) Phosphoenolpyruvate => Pyruvate. ATP + Pyruvate <=> ADP + Phosphoenolpyruvate (R00200, EC 2.7.1.40). Catalysed by pyruvate kinase: pykA (IL1263).

## Further reactions
- alpha-D-Glucose 6-phosphate <=> beta-D-Glucose 6-phosphate (R02739, EC 5.3.1.9). Catalysed by glucose-6-phosphate isomerase: pgi.
- alpha-D-Glucose 6-phosphate <=> beta-D-Fructose 6-phosphate (R02740, EC 5.3.1.9). Catalysed by glucose-6-phosphate isomerase: pgi.
- Pyruvate <=> Phosphoenolpyruvate. ATP + Pyruvate + H2O <=> AMP + Phosphoenolpyruvate + Orthophosphate (R00199, EC 2.7.9.2). Catalysed by pyruvate, water dikinase: ppsA (IL1316).
- Acetate => Acetyl-CoA. ATP + Acetate + CoA <=> AMP + Diphosphate + Acetyl-CoA (R00235, EC 6.2.1.1). Catalysed by acetyl-CoA synthetase: acs (IL2007).
- Acetaldehyde <=> Acetate. Acetaldehyde + NAD+ + H2O <=> Acetate + NADH + H+ (R00710, EC 1.2.1.3). Catalysed by aldehyde dehydrogenase (NAD+): IL1993.
- Ethanol <=> Acetaldehyde. Ethanol + NADP+ <=> Acetaldehyde + NADPH + H+ (R00746, EC 1.1.1.2). Catalysed by alcohol dehydrogenase (NADP+): IL1440.
- Ethanol <=> Acetaldehyde. Ethanol + NAD+ <=> Acetaldehyde + NADH + H+ (R00754, EC 1.1.1.1). Catalysed by S-(hydroxymethyl)glutathione dehydrogenase / alcohol dehydrogenase: adhC (IL1773); alcohol dehydrogenase: IL0796.
- D-Glucose 1-phosphate <=> alpha-D-Glucose 6-phosphate (R00959, EC 5.4.2.2). Catalysed by phosphoglucomutase: pgm (IL1471).
- D-Glucose => alpha-D-Glucose 6-phosphate. Protein N(pi)-phospho-L-histidine + D-Glucose <=> Protein histidine + alpha-D-Glucose 6-phosphate (R02738, EC 2.7.1.199). Catalysed by sugar PTS system EIIA component: crr (IL1453).
- Salicin => Salicin 6-phosphate. Protein N(pi)-phospho-L-histidine + Salicin <=> Protein histidine + Salicin 6-phosphate (R04394, EC 2.7.1.-). Catalysed by sugar PTS system EIIA component: crr.
- Arbutin => Arbutin 6-phosphate. Protein N(pi)-phospho-L-histidine + Arbutin <=> Protein histidine + Arbutin 6-phosphate (R05132, EC 2.7.1.-). Catalysed by sugar PTS system EIIA component: crr.

## Modules complete in this genome
- Glycolysis, core module involving three-carbon compounds (M00002)
- Gluconeogenesis, oxaloacetate => fructose-6P (M00003)
- Pyruvate oxidation, pyruvate => acetyl-CoA (M00307)
